# Metabolic pathways - Spongiibacter taiwanensis (part 6 of 7)
KEGG pathway staw01100
Organism: Spongiibacter taiwanensis (Prokaryotes > Bacteria > other Gammaproteobacteria > Spongiibacter)
Derived from the reference map by orthology, which does not show that the pathway is active here.
Only part of this genome's gene assignments is listed here.

[Further reactions]
- Acetoacetyl-CoA <=> (S)-3-Hydroxybutanoyl-CoA. (S)-3-Hydroxybutanoyl-CoA + NADP+ <=> Acetoacetyl-CoA + NADPH + H+ (R01976, EC 1.1.1.157). Catalysed by 3-hydroxybutyryl-CoA dehydrogenase: NCG89_13765.
- (S)-3-Hydroxybutanoyl-CoA <=> (R)-3-Hydroxybutanoyl-CoA (R03276, EC 5.1.2.3). Catalysed by 3-hydroxyacyl-CoA dehydrogenase / enoyl-CoA hydratase / 3-hydroxybutyryl-CoA epimerase: NCG89_13920; 3-hydroxyacyl-CoA dehydrogenase / enoyl-CoA hydratase / 3-hydroxybutyryl-CoA epimerase / enoyl-CoA isomerase: fadB, NCG89_13680.
- Crotonoyl-CoA <=> Butanoyl-CoA. Butanoyl-CoA + NAD+ <=> Crotonoyl-CoA + NADH + H+ (R01171, EC 1.3.1.44). Catalysed by enoyl-[acyl-carrier protein] reductase / trans-2-enoyl-CoA reductase (NAD+): NCG89_03575.
- Propanoyl-CoA <=> Propanoyl phosphate. Propanoyl-CoA + Orthophosphate <=> Propanoyl phosphate + CoA (R00921, EC 2.3.1.8). Catalysed by phosphate acetyltransferase: pta.
- Propanoyl-CoA <=> 2-Methylacetoacetyl-CoA. Propanoyl-CoA + Acetyl-CoA <=> CoA + 2-Methylacetoacetyl-CoA (R00927, EC 2.3.1.16). Catalysed by acetyl-CoA acyltransferase: fadA, NCG89_03930.
- L-Glutamate <=> L-Glutamine. L-Glutamine + H2O <=> L-Glutamate + Ammonia (R00256, EC 6.3.5.5). Catalysed by carbamoyl-phosphate synthase large subunit: carB; carbamoyl-phosphate synthase small subunit: carA.
- 2-Oxoglutaramate <=> 2-Oxoglutarate. 2-Oxoglutaramate + H2O <=> 2-Oxoglutarate + Ammonia (R00269, EC 3.5.1.3). Catalysed by omega-amidase: NCG89_16335.
- L-Glutamate <=> D-Glutamate (R00260, EC 5.1.1.3). Catalysed by glutamate racemase: murI (NCG89_10280).
- 2-Oxoglutarate <=> L-Glutamate. 2 L-Glutamate + NADP+ <=> L-Glutamine + 2-Oxoglutarate + NADPH + H+ (R00114, EC 1.4.1.13). Catalysed by glutamate synthase (NADPH) large chain: gltB; glutamate synthase (NADPH) small chain: NCG89_13170.
- 2-Oxoglutarate <=> L-Glutamate. L-Glutamate + NAD+ + H2O <=> 2-Oxoglutarate + Ammonia + NADH + H+ (R00243, EC 1.4.1.2). Catalysed by glutamate dehydrogenase: NCG89_12465.
- L-Serine + Glyoxylate <=> Glycine + Hydroxypyruvate. L-Serine + Pyruvate <=> Hydroxypyruvate + L-Alanine (R00585, EC 2.6.1.51). Catalysed by alanine-glyoxylate transaminase / serine-glyoxylate transaminase / serine-pyruvate transaminase: NCG89_16350.
- alpha-Aminopropiononitrile <=> Alanine. alpha-Aminopropiononitrile + 2 H2O <=> Alanine + Ammonia (R03542, EC 3.5.5.1). Catalysed by nitrilase: NCG89_14720.
- gamma-Amino-gamma-cyanobutanoate <=> Glutamate. gamma-Amino-gamma-cyanobutanoate + 2 H2O <=> Glutamate + Ammonia (R01887, EC 3.5.5.1). Catalysed by nitrilase: NCG89_14720.
- Acetate <=> Acetyl adenylate. ATP + Acetate <=> Diphosphate + Acetyl adenylate (R00316, EC 6.2.1.1). Catalysed by acetyl-CoA synthetase: acs.
- Acetyl adenylate <=> Acetyl-CoA. Acetyl adenylate + CoA <=> AMP + Acetyl-CoA (R00236, EC 6.2.1.1). Catalysed by acetyl-CoA synthetase: acs.
- Acetaldehyde <=> Acetate. Acetaldehyde + NAD+ + H2O <=> Acetate + NADH + H+ (R00710, EC 1.2.1.3). Catalysed by aldehyde dehydrogenase (NAD+): NCG89_10520, NCG89_13675, NCG89_15650.
- Acetyl phosphate <=> Acetate. Acetyl phosphate + H2O <=> Acetate + Orthophosphate (R00317, EC 3.6.1.7). Catalysed by acylphosphatase: NCG89_12315.
- D-Alanine <=> D-Alanyl-D-alanine. ATP + 2 D-Alanine <=> ADP + Orthophosphate + D-Alanyl-D-alanine (R01150, EC 6.3.2.4). Catalysed by D-alanine-D-alanine ligase: NCG89_05715.
- Pyruvate <=> Mercaptopyruvate. Mercaptopyruvate + Thioredoxin <=> Hydrogen sulfide + Pyruvate + Thioredoxin disulfide (R03105, EC 2.8.1.2). Catalysed by thiosulfate/3-mercaptopyruvate sulfurtransferase: NCG89_13055.
- D-Cysteine <=> Pyruvate. D-Cysteine + H2O <=> Hydrogen sulfide + Ammonia + Pyruvate (R01874, EC 4.4.1.15). Catalysed by D-cysteine desulfhydrase: NCG89_01510.
- L-Cysteine + [Enzyme]-cysteine <=> [Enzyme]-S-sulfanylcysteine. [Enzyme]-cysteine + L-Cysteine <=> [Enzyme]-S-sulfanylcysteine + L-Alanine (R07460, EC 2.8.1.7). Catalysed by cysteine desulfurase: NCG89_15870.
- Phosphoenolpyruvate <=> Pyruvate. Nucleoside triphosphate + Pyruvate <=> NDP + Phosphoenolpyruvate (R02320, EC 2.7.1.40). Catalysed by pyruvate kinase: pyk.
- Oxaloacetate <=> L-Aspartate. L-Aspartate + H2O + Oxygen <=> Oxaloacetate + Ammonia + Hydrogen peroxide (R00357, EC 1.4.3.16). Catalysed by L-aspartate oxidase: nadB.
- 2-Oxoglutarate <=> Succinyl-CoA. 2-Oxoglutarate + CoA + NAD+ <=> Succinyl-CoA + CO2 + NADH + H+ (R08549, EC 1.2.1.105). Catalysed by 2-oxoglutarate dehydrogenase E1 component: NCG89_00430; dihydrolipoyl dehydrogenase: lpdA; 2-oxoglutarate dehydrogenase E2 component (dihydrolipoamide succinyltransferase): odhB.
- 5'-Methylthioadenosine <=> 5'-S-Methyl-5'-thioinosine. 5'-Methylthioadenosine + H2O <=> 5'-S-Methyl-5'-thioinosine + Ammonia (R09660, EC 3.5.4.31). Catalysed by 5-methylthioadenosine/S-adenosylhomocysteine deaminase: NCG89_16375.
- 5'-S-Methyl-5'-thioinosine <=> S-Methyl-5-thio-D-ribose 1-phosphate. 5'-S-Methyl-5'-thioinosine + Orthophosphate <=> Hypoxanthine + S-Methyl-5-thio-D-ribose 1-phosphate (R09668, EC 2.4.2.44). Catalysed by 5'-methylthioinosine phosphorylase: NCG89_01810.
- 2-Hydroxy-2,4-pentadienoate <=> 2-Hydroxy-6-oxoocta-2,4,7-trienoate. 2-Hydroxy-6-oxoocta-2,4,7-trienoate + H2O <=> 2-Hydroxy-2,4-pentadienoate + Acrylic acid (R05362, EC 3.7.1.9). Catalysed by 2-hydroxymuconate-semialdehyde hydrolase: NCG89_14270.
- 2-Methylpropanoyl-CoA <=> 2-Methylprop-2-enoyl-CoA. 2-Methylpropanoyl-CoA + Acceptor <=> 2-Methylprop-2-enoyl-CoA + Reduced acceptor (R02661, EC 1.3.8.7). Catalysed by acyl-CoA dehydrogenase: NCG89_10705, NCG89_13845, NCG89_13895, NCG89_13940, NCG89_14425, NCG89_15095, NCG89_15640.
- 2-Methylprop-2-enoyl-CoA <=> (S)-3-Hydroxyisobutyryl-CoA. 2-Methylprop-2-enoyl-CoA + H2O <=> (S)-3-Hydroxyisobutyryl-CoA (R04224, EC 4.2.1.17). Catalysed by enoyl-CoA hydratase: NCG89_13760; 3-hydroxyacyl-CoA dehydrogenase / enoyl-CoA hydratase / 3-hydroxybutyryl-CoA epimerase: NCG89_13920; 3-hydroxyacyl-CoA dehydrogenase / enoyl-CoA hydratase / 3-hydroxybutyryl-CoA epimerase / enoyl-CoA isomerase: fadB, NCG89_13680.
- (S)-3-Hydroxyisobutyrate <=> (S)-Methylmalonate semialdehyde. (S)-3-Hydroxyisobutyrate + NAD+ <=> (S)-Methylmalonate semialdehyde + NADH + H+ (R05066, EC 1.1.1.31). Catalysed by 3-hydroxyisobutyrate dehydrogenase: mmsB (NCG89_13485).
- (S)-Methylmalonate semialdehyde <=> Methylmalonate. (S)-Methylmalonate semialdehyde + NAD+ + H2O <=> Methylmalonate + NADH + H+ (R03869, EC 1.2.1.3). Catalysed by aldehyde dehydrogenase (NAD+): NCG89_10520, NCG89_13675, NCG89_15650.
- (9Z,12Z,15Z)-Octadecatrienoic acid <=> Phosphatidylcholine. Phosphatidylcholine + H2O <=> 1-Acyl-sn-glycero-3-phosphocholine + (9Z,12Z,15Z)-Octadecatrienoic acid (R07859, EC 3.1.1.4). Catalysed by TAG lipase / steryl ester hydrolase / phospholipase A2 / LPA acyltransferase: NCG89_02665, NCG89_14390.
- 2-Phenylacetamide <=> Phenylacetic acid. 2-Phenylacetamide + H2O <=> Phenylacetic acid + Ammonia (R02540, EC 3.5.1.4). Catalysed by amidase: NCG89_11615.
- L-Phenylalanine <=> 2-Phenylacetamide. L-Phenylalanine + Oxygen <=> 2-Phenylacetamide + CO2 (R00698, EC 1.11.1.21). Catalysed by catalase-peroxidase: katG (NCG89_10105).
- Ferulate <=> Feruloyl-CoA. Ferulate + CoA + ATP <=> Feruloyl-CoA + Products of ATP breakdown (R05744, EC 6.2.1.34). Catalysed by trans-feruloyl-CoA synthase: NCG89_07700.
- 4-Coumaryl alcohol <=> p-Hydroxyphenyl lignin (R04007, EC 1.11.1.21). Catalysed by catalase-peroxidase: katG.
- Coniferyl alcohol <=> Guaiacyl lignin (R02596, EC 1.11.1.21). Catalysed by catalase-peroxidase: katG.
- Sinapyl alcohol <=> Syringyl lignin (R03919, EC 1.11.1.21). Catalysed by catalase-peroxidase: katG.
- Itaconate <=> Itaconyl-CoA. ATP + Itaconate + CoA <=> ADP + Orthophosphate + Itaconyl-CoA (R02404, EC 6.2.1.5). Catalysed by succinyl-CoA synthetase alpha subunit: sucD; succinyl-CoA synthetase beta subunit: sucC.
- GTP <=> GMP. GTP + H2O <=> GMP + Diphosphate (R00426, EC 3.6.1.9). Catalysed by nucleoside triphosphate diphosphatase: mazG.
- GTP <=> Guanosine 3'-diphosphate 5'-triphosphate. ATP + GTP <=> AMP + Guanosine 3'-diphosphate 5'-triphosphate (R00429, EC 2.7.6.5). Catalysed by GTP pyrophosphokinase: relA (NCG89_02470); GTP diphosphokinase / guanosine-3',5'-bis(diphosphate) 3'-diphosphatase: spoT (NCG89_08845).
- Guanosine 3'-diphosphate 5'-triphosphate <=> Guanosine 3',5'-bis(diphosphate). Guanosine 3'-diphosphate 5'-triphosphate + H2O <=> Guanosine 3',5'-bis(diphosphate) + Orthophosphate (R03409, EC 3.6.1.11, 3.6.1.40). Catalysed by exopolyphosphatase / guanosine-5'-triphosphate,3'-diphosphate pyrophosphatase: NCG89_07060.
- Guanosine 3',5'-bis(diphosphate) <=> GDP. Guanosine 3',5'-bis(diphosphate) + H2O <=> GDP + Diphosphate (R00336, EC 3.1.7.2). Catalysed by GTP diphosphokinase / guanosine-3',5'-bis(diphosphate) 3'-diphosphatase: spoT.
- GDP <=> GTP. GTP + Pyruvate <=> GDP + Phosphoenolpyruvate (R00430, EC 2.7.1.40). Catalysed by pyruvate kinase: pyk.
- GTP <=> 3',5'-Cyclic GMP. GTP <=> 3',5'-Cyclic GMP + Diphosphate (R00434, EC 4.6.1.1). Catalysed by adenylate cyclase: NCG89_14940.
- Guanine <=> GMP. GMP + Diphosphate <=> Guanine + 5-Phospho-alpha-D-ribose 1-diphosphate (R01229, EC 2.4.2.22). Catalysed by xanthine phosphoribosyltransferase: gpt (NCG89_15350).
- Xanthine <=> Xanthosine 5'-phosphate. Xanthosine 5'-phosphate + Diphosphate <=> Xanthine + 5-Phospho-alpha-D-ribose 1-diphosphate (R02142, EC 2.4.2.22). Catalysed by xanthine phosphoribosyltransferase: gpt.
- Xanthosine 5'-phosphate <=> Xanthosine. Xanthosine 5'-phosphate + H2O <=> Xanthosine + Orthophosphate (R02719, EC 3.1.3.5). Catalysed by 5'-nucleotidase: NCG89_01490.
- Xanthosine <=> Xanthine. Xanthosine + Orthophosphate <=> Xanthine + alpha-D-Ribose 1-phosphate (R02297, EC 2.4.2.1). Catalysed by purine/pyrimidine-nucleoside phosphorylase: NCG89_16250.
- dGTP <=> dGMP. dGTP + H2O <=> dGMP + Diphosphate (R01855, EC 3.6.1.-). Catalysed by XTP/dITP diphosphohydrolase: rdgB (NCG89_08590).
- Deoxyguanosine <=> dGMP. dGMP + H2O <=> Deoxyguanosine + Orthophosphate (R01968, EC 3.1.3.5). Catalysed by 5'-nucleotidase: NCG89_01490.
- Dihydrofolate <=> Folate. Dihydrofolate + NAD+ <=> Folate + NADH + H+ (R02235, EC 1.5.1.3). Catalysed by dihydrofolate reductase: NCG89_11315.
- Folate <=> Tetrahydrofolate. Tetrahydrofolate + 2 NAD+ <=> Folate + 2 NADH + 2 H+ (R00937, EC 1.5.1.3). Catalysed by dihydrofolate reductase: NCG89_11315.
- Tetrahydrofolate <=> 10-Formyltetrahydrofolate. 10-Formyltetrahydrofolate + H2O <=> Formate + Tetrahydrofolate (R00944, EC 3.5.1.10). Catalysed by formyltetrahydrofolate deformylase: purU (NCG89_00305).
- Folinic acid <=> 5,10-Methenyltetrahydrofolate. ATP + Folinic acid + H+ <=> ADP + Orthophosphate + 5,10-Methenyltetrahydrofolate (R02301, EC 6.3.3.2). Catalysed by 5-formyltetrahydrofolate cyclo-ligase: NCG89_11225.
- Tetrahydrofolate <=> 10-Formyltetrahydrofolate. L-Methionyl-tRNA + 10-Formyltetrahydrofolate <=> Tetrahydrofolate + N-Formylmethionyl-tRNA (R03940, EC 2.1.2.9). Catalysed by methionyl-tRNA formyltransferase: fmt (NCG89_09680).
- Tetrahydrofolate <=> 5,10-Methenyltetrahydrofolate. 5'-Phosphoribosylglycinamide + 5,10-Methenyltetrahydrofolate + H2O <=> 5'-Phosphoribosyl-N-formylglycinamide + Tetrahydrofolate (R04326, EC 2.1.2.2). Catalysed by phosphoribosylglycinamide formyltransferase 1: purN.
- Folate <=> Tetrahydrofolate. Tetrahydrofolate + 2 NADP+ <=> Folate + 2 NADPH + 2 H+ (R00940, EC 1.5.1.3). Catalysed by dihydrofolate reductase: NCG89_11315.
- Dihydrofolate <=> Folate. Dihydrofolate + NADP+ <=> Folate + NADPH + H+ (R02236, EC 1.5.1.3). Catalysed by dihydrofolate reductase: NCG89_11315.
- Thiosulfate <=> Sulfite. Thiosulfate + Cyanide ion <=> Sulfite + Thiocyanate (R01931, EC 2.8.1.1). Catalysed by thiosulfate/3-mercaptopyruvate sulfurtransferase: NCG89_13055; thiosulfate sulfurtransferase: glpE (NCG89_04910).
- P1,P4-Bis(5'-adenosyl)tetraphosphate <=> ADP. P1,P4-Bis(5'-adenosyl)tetraphosphate + H2O <=> 2 ADP (R00125, EC 3.6.1.41). Catalysed by bis(5'-nucleosyl)-tetraphosphatase (symmetrical): NCG89_03725.
- Adenosine <=> Adenine. Adenosine + Orthophosphate <=> Adenine + alpha-D-Ribose 1-phosphate (R01561, EC 2.4.2.1). Catalysed by purine-nucleoside/S-methyl-5'-thioadenosine phosphorylase / adenosine deaminase: pgeF; purine/pyrimidine-nucleoside phosphorylase: NCG89_16250.
- ATP <=> AMP. ATP + H2O <=> AMP + Diphosphate (R00087, EC 3.6.1.9). Catalysed by nucleoside triphosphate diphosphatase: mazG.
- ATP <=> 3',5'-Cyclic AMP. ATP <=> 3',5'-Cyclic AMP + Diphosphate (R00089, EC 4.6.1.1). Catalysed by adenylate cyclase: NCG89_14940.
- 3',5'-Cyclic AMP <=> AMP. 3',5'-Cyclic AMP + H2O <=> AMP (R00191, EC 3.1.4.53). Catalysed by 3',5'-cyclic-AMP phosphodiesterase: NCG89_10480.
- dATP <=> dADP. dATP + Pyruvate <=> dADP + Phosphoenolpyruvate (R01138, EC 2.7.1.40). Catalysed by pyruvate kinase: pyk.
- dADP <=> dAMP. ATP + dAMP <=> ADP + dADP (R01547, EC 2.7.4.3). Catalysed by adenylate kinase: adk.
- dAMP <=> Deoxyadenosine. dAMP + H2O <=> Deoxyadenosine + Orthophosphate (R02088, EC 3.1.3.5). Catalysed by 5'-nucleotidase: NCG89_01490.
- Cob(I)yrinate a,c diamide <=> Adenosyl cobyrinate a,c diamide. Cob(I)yrinate a,c diamide + ATP <=> Adenosyl cobyrinate a,c diamide + Triphosphate (R05220, EC 2.5.1.17). Catalysed by cob(I)alamin adenosyltransferase: NCG89_05560; cob(I)alamin adenosyltransferase: cobO.
- Dimethylallyl diphosphate <=> tRNA containing 6-isopentenyladenosine. Dimethylallyl diphosphate + tRNA adenine <=> Diphosphate + tRNA containing 6-isopentenyladenosine (R01122, EC 2.5.1.75). Catalysed by tRNA dimethylallyltransferase: miaA (NCG89_06985).
- 3-Methyl-2-oxobutanoic acid <=> L-Valine. L-Valine + Pyruvate <=> 3-Methyl-2-oxobutanoic acid + L-Alanine (R01215, EC 2.6.1.66). Catalysed by alanine-synthesizing transaminase: NCG89_00570.
- 3-Methyl-2-oxobutanoic acid <=> L-Valine. L-Valine + H2O + NAD+ <=> 3-Methyl-2-oxobutanoic acid + Ammonia + NADH + H+ (R01434, EC 1.4.1.9). Catalysed by leucine dehydrogenase: NCG89_12050.
- (S)-3-Methyl-2-oxopentanoic acid <=> L-Isoleucine. L-Isoleucine + NAD+ + H2O <=> (S)-3-Methyl-2-oxopentanoic acid + Ammonia + NADH + H+ (R02196, EC 1.4.1.9). Catalysed by leucine dehydrogenase: NCG89_12050.
- D-Fructose <=> D-Fructose 6-phosphate. ATP + D-Fructose <=> ADP + D-Fructose 6-phosphate (R00760, EC 2.7.1.4). Catalysed by fructokinase: NCG89_05565.
- D-Fructose 1-phosphate <=> Glycerone phosphate. D-Fructose 1-phosphate <=> Glycerone phosphate + D-Glyceraldehyde (R02568, EC 4.1.2.13). Catalysed by fructose-bisphosphate aldolase, class II: fba.
- beta-D-Glucose <=> beta-D-Glucose 6-phosphate. ATP + beta-D-Glucose <=> ADP + beta-D-Glucose 6-phosphate (R01600, EC 2.7.1.2). Catalysed by glucokinase: glk.
- CTP <=> CMP. CTP + H2O <=> CMP + Diphosphate (R00515, EC 3.6.1.9). Catalysed by nucleoside triphosphate diphosphatase: mazG.
- CMP <=> Cytidine. CMP + H2O <=> Cytidine + Orthophosphate (R00511, EC 3.1.3.5). Catalysed by 5'-nucleotidase: NCG89_01490.
- Cytidine <=> Cytosine. Cytidine + Orthophosphate <=> Cytosine + alpha-D-Ribose 1-phosphate (R02296, EC 2.4.2.2). Catalysed by purine/pyrimidine-nucleoside phosphorylase: NCG89_16250.
- CDP <=> CMP. ATP + CMP <=> ADP + CDP (R00512, EC 2.7.4.25). Catalysed by CMP/dCMP kinase: cmk (NCG89_16410).
- dCTP <=> dUTP. dCTP + H2O <=> dUTP + Ammonia (R02325, EC 3.5.4.13). Catalysed by dCTP deaminase: dcd (NCG89_03885).
- dUDP <=> dUMP. ATP + dUMP <=> ADP + dUDP (R02098, EC 2.7.4.9). Catalysed by dTMP kinase: tmk.
- L-Serine <=> 5,10-Methylenetetrahydromethanopterin. L-Serine + 5,6,7,8-Tetrahydromethanopterin <=> 5,10-Methylenetetrahydromethanopterin + Glycine + H2O (R09099, EC 2.1.2.1). Catalysed by glycine hydroxymethyltransferase: NCG89_10800.
- N-Acetyl-D-glucosamine <=> N-Acetyl-alpha-D-glucosamine 1-phosphate. N-Acetyl-D-glucosamine + ATP <=> N-Acetyl-alpha-D-glucosamine 1-phosphate + ADP (R08968, EC 2.7.1.162, 2.7.1.-). Catalysed by N-acetylmuramate 1-kinase: NCG89_03695.
- Uroporphyrinogen I <=> Coproporphyrinogen I. Uroporphyrinogen I <=> Coproporphyrinogen I + 4 CO2 (R04972, EC 4.1.1.37). Catalysed by uroporphyrinogen decarboxylase: hemE.
- Heme <=> Heme O. Heme + H2O + trans,trans-Farnesyl diphosphate <=> Heme O + Diphosphate (R07411, EC 2.5.1.141). Catalysed by heme o synthase: cyoE (NCG89_09510).
- Heme O <=> Heme A. Heme O + H2O + 2 Acceptor <=> Heme A + 2 Reduced acceptor (R07412, EC 1.17.99.9). Catalysed by heme a synthase: NCG89_09515.
- Hydroxyproline <=> L-1-Pyrroline-3-hydroxy-5-carboxylate. Hydroxyproline + NAD+ <=> L-1-Pyrroline-3-hydroxy-5-carboxylate + NADH + H+ (R03291, EC 1.5.1.2). Catalysed by pyrroline-5-carboxylate reductase: proC.
- Hydroxyproline <=> L-1-Pyrroline-3-hydroxy-5-carboxylate. Hydroxyproline + NADP+ <=> L-1-Pyrroline-3-hydroxy-5-carboxylate + NADPH + H+ (R03293, EC 1.5.1.2). Catalysed by pyrroline-5-carboxylate reductase: proC.
- UMP <=> UTP. UTP + H2O <=> UMP + Diphosphate (R00662, EC 3.6.1.9). Catalysed by nucleoside triphosphate diphosphatase: mazG.
- UMP <=> Uridine. UMP + H2O <=> Uridine + Orthophosphate (R00963, EC 3.1.3.5). Catalysed by 5'-nucleotidase: NCG89_01490.
- Thiamin diphosphate <=> Thiamin monophosphate. Thiamin diphosphate + H2O <=> Thiamin monophosphate + Orthophosphate (R00615, EC 3.6.1.-). Catalysed by ribosome biogenesis GTPase / thiamine phosphate phosphatase: rsgA.
- Thiamin diphosphate <=> Thiamin triphosphate. Thiamin diphosphate + ADP <=> Thiamin triphosphate + AMP (R11319, EC 2.7.4.3). Catalysed by adenylate kinase: adk.
- Inositol 1-phosphate <=> myo-Inositol. Inositol 1-phosphate + H2O <=> myo-Inositol + Orthophosphate (R01185, EC 3.1.3.25). Catalysed by myo-inositol-1(or 4)-monophosphatase: NCG89_02230.
- Menaquinone <=> Menaquinol. Menaquinone + H+ + NADH <=> Menaquinol + NAD+ (R02964, EC 1.6.5.2). Catalysed by NAD(P)H dehydrogenase (quinone): NCG89_13855; NAD(P)H dehydrogenase (quinone): wrbA (NCG89_04925).
- 2-Polyprenyl-6-methoxyphenol <=> 2-Polyprenyl-6-methoxy-1,4-benzoquinone. 2-Polyprenyl-6-methoxyphenol + Oxygen <=> 2-Polyprenyl-6-methoxy-1,4-benzoquinone + H2O (R08773, EC 1.14.13.-). Catalysed by 2-octaprenyl-6-methoxyphenol hydroxylase: ubiH.
- 2-Polyprenyl-6-methoxy-1,4-benzoquinone <=> 2-Polyprenyl-3-methyl-6-methoxy-1,4-benzoquinone. 2-Polyprenyl-6-methoxy-1,4-benzoquinone + S-Adenosyl-L-methionine <=> 2-Polyprenyl-3-methyl-6-methoxy-1,4-benzoquinone + S-Adenosyl-L-homocysteine (R08774). Catalysed by demethylmenaquinone methyltransferase / 2-methoxy-6-polyprenyl-1,4-benzoquinol methylase: ubiE.
- 2-Polyprenyl-3-methyl-6-methoxy-1,4-benzoquinone <=> 2-Polyprenyl-3-methyl-5-hydroxy-6-methoxy-1,4-benzoquinone. 2-Polyprenyl-3-methyl-6-methoxy-1,4-benzoquinone + Reduced acceptor + Oxygen <=> 2-Polyprenyl-3-methyl-5-hydroxy-6-methoxy-1,4-benzoquinone + Acceptor + H2O (R08775, EC 1.14.13.-). Catalysed by 3-demethoxyubiquinol 3-hydroxylase: coq7.
- Links Ubiquinol and Ubiquinone. 2 Ubiquinol + Oxygen + 4 H+ <=> 2 Ubiquinone + 2 H2O + 4 H+ (R11325, EC 7.1.1.7). Catalysed by cytochrome bd ubiquinol oxidase subunit I: NCG89_10040; cytochrome bd ubiquinol oxidase subunit II: NCG89_10035.
- Links Ubiquinol and Ubiquinone. 2 Ubiquinol + Oxygen + 8 H+ <=> 2 Ubiquinone + 2 H2O + 8 H+ (R11335, EC 7.1.1.3). Catalysed by cytochrome o ubiquinol oxidase subunit II: cyoA (NCG89_07235); cytochrome o ubiquinol oxidase subunit I: cyoB (NCG89_07230).
- Carboxynorspermidine <=> Norspermidine. Carboxynorspermidine <=> Norspermidine + CO2 (R09082, EC 4.1.1.96). Catalysed by carboxynorspermidine decarboxylase: nspC (NCG89_14215).
- meso-2,6-Diaminoheptanedioate <=> UDP-N-acetylmuramoyl-L-alanyl-gamma-D-glutamyl-meso-2,6-diaminopimelate. ATP + UDP-N-acetylmuramoyl-L-alanyl-D-glutamate + meso-2,6-Diaminoheptanedioate <=> ADP + Orthophosphate + UDP-N-acetylmuramoyl-L-alanyl-gamma-D-glutamyl-meso-2,6-diaminopimelate (R02788, EC 6.3.2.13). Catalysed by UDP-N-acetylmuramoyl-L-alanyl-D-glutamate--2,6-diaminopimelate ligase: NCG89_05750.
- UDP-N-acetylmuramoyl-L-alanyl-gamma-D-glutamyl-meso-2,6-diaminopimelate <=> UDP-N-acetylmuramoyl-L-alanyl-D-glutamyl-6-carboxy-L-lysyl-D-alanyl-D-alanine. ATP + UDP-N-acetylmuramoyl-L-alanyl-gamma-D-glutamyl-meso-2,6-diaminopimelate + D-Alanyl-D-alanine <=> ADP + Orthophosphate + UDP-N-acetylmuramoyl-L-alanyl-D-glutamyl-6-carboxy-L-lysyl-D-alanyl-D-alanine (R04617, EC 6.3.2.10). Catalysed by UDP-N-acetylmuramoyl-tripeptide--D-alanyl-D-alanine ligase: NCG89_05745.
- UDP-N-acetylmuramoyl-L-alanyl-D-glutamyl-6-carboxy-L-lysyl-D-alanyl-D-alanine <=> Undecaprenyl-diphospho-N-acetylmuramoyl-L-alanyl-D-glutamyl-meso-2,6-diaminopimeloyl-D-alanyl-D-alanine. UDP-N-acetylmuramoyl-L-alanyl-D-glutamyl-6-carboxy-L-lysyl-D-alanyl-D-alanine + di-trans,poly-cis-Undecaprenyl phosphate <=> UMP + Undecaprenyl-diphospho-N-acetylmuramoyl-L-alanyl-D-glutamyl-meso-2,6-diaminopimeloyl-D-alanyl-D-alanine (R05630, EC 2.7.8.13). Catalysed by phospho-N-acetylmuramoyl-pentapeptide-transferase: mraY (NCG89_05740).
- Undecaprenyl-diphospho-N-acetylmuramoyl-L-alanyl-D-glutamyl-meso-2,6-diaminopimeloyl-D-alanyl-D-alanine <=> Undecaprenyl-diphospho-N-acetylmuramoyl-(N-acetylglucosamine)-L-alanyl-D-glutamyl-meso-2,6-diaminopimeloyl-D-alanyl-D-alanine. Undecaprenyl-diphospho-N-acetylmuramoyl-L-alanyl-D-glutamyl-meso-2,6-diaminopimeloyl-D-alanyl-D-alanine + UDP-N-acetyl-alpha-D-glucosamine <=> Undecaprenyl-diphospho-N-acetylmuramoyl-(N-acetylglucosamine)-L-alanyl-D-glutamyl-meso-2,6-diaminopimeloyl-D-alanyl-D-alanine + UDP (R05032, EC 2.4.1.227). Catalysed by UDP-N-acetylglucosamine--N-acetylmuramyl-(pentapeptide) pyrophosphoryl-undecaprenol N-acetylglucosamine transferase: murG (NCG89_05725).
- UDP-glucose <=> D-Glucose 1-phosphate. UDP-glucose + H2O <=> UMP + D-Glucose 1-phosphate (R00287, EC 3.6.1.9). Catalysed by nucleoside triphosphate diphosphatase: mazG.
- Sucrose <=> D-Glucose 1-phosphate. Sucrose + Orthophosphate <=> D-Fructose + D-Glucose 1-phosphate (R00803, EC 2.4.1.7). Catalysed by sucrose phosphorylase: NCG89_07885.
- UDP-glucose <=> Cellulose. UDP-glucose + Cellulose <=> UDP + Cellulose (R02889, EC 2.4.1.12). Catalysed by cellulose synthase (UDP-forming): bcsA (NCG89_15500).
- D-Glucuronolactone <=> D-Glucarate. D-Glucuronolactone + NAD+ + 2 H2O <=> D-Glucarate + NADH + H+ (R02957, EC 1.2.1.3). Catalysed by aldehyde dehydrogenase (NAD+): NCG89_10520, NCG89_13675, NCG89_15650.
- O-Succinyl-L-homoserine <=> L-Homocysteine. O-Succinyl-L-homoserine + Hydrogen sulfide <=> L-Homocysteine + Succinate (R01288, EC 2.5.1.-). Catalysed by O-succinylhomoserine sulfhydrylase: NCG89_00065.
- Indole-3-acetaldehyde <=> Indole-3-acetate. Indole-3-acetaldehyde + NAD+ + H2O <=> Indole-3-acetate + NADH + H+ (R02678, EC 1.2.1.3). Catalysed by aldehyde dehydrogenase (NAD+): NCG89_10520, NCG89_13675, NCG89_15650.
- (Indol-3-yl)acetamide <=> Indole-3-acetate. (Indol-3-yl)acetamide + H2O <=> Indole-3-acetate + Ammonia (R03096, EC 3.5.1.4). Catalysed by amidase: NCG89_11615.
- 3-Indoleacetonitrile <=> Indole-3-acetate. 3-Indoleacetonitrile + 2 H2O <=> Indole-3-acetate + Ammonia (R03093, EC 3.5.5.1). Catalysed by nitrilase: NCG89_14720.
- 3-Hydroxyanthranilate <=> Cinnavalininate. 2 3-Hydroxyanthranilate + 4 Oxygen <=> Cinnavalininate + 2 Superoxide + 2 Hydrogen peroxide + 2 H+ (R02670, EC 1.11.1.21). Catalysed by catalase-peroxidase: katG.
- Nicotinate D-ribonucleotide <=> Deamino-NAD+. Deamino-NAD+ + H2O <=> AMP + Nicotinate D-ribonucleotide (R03004, EC 3.6.1.9). Catalysed by nucleoside triphosphate diphosphatase: mazG.
- Nicotinate D-ribonucleotide <=> Nicotinate D-ribonucleoside. Nicotinate D-ribonucleotide + H2O <=> Nicotinate D-ribonucleoside + Orthophosphate (R03346, EC 3.1.3.5). Catalysed by 5'-nucleotidase: NCG89_01490.
- NAD+ <=> NADP+. ATP + NAD+ <=> ADP + NADP+ (R00104, EC 2.7.1.23). Catalysed by NAD+ kinase: NCG89_02720.
- NAD+ <=> NADP+. NADPH + NAD+ <=> NADP+ + NADH (R00112, EC 1.6.1.1). Catalysed by NAD(P) transhydrogenase: sthA (NCG89_03395).
- NAD+ <=> Nicotinamide. NAD+ + Histone N6-acetyl-L-lysine + H2O <=> Nicotinamide + Histone-L-lysine + O-Acetyl-ADP-ribose + H+ (R10633, EC 2.3.1.286). Catalysed by NAD-dependent protein deacetylase/lipoamidase: cobB (NCG89_13425).
- NAD+ <=> Nicotinamide. NAD+ + Protein N6-acetyl-L-lysine + H2O <=> Nicotinamide + Protein lysine + O-Acetyl-ADP-ribose + H+ (R10634, EC 2.3.1.286). Catalysed by NAD-dependent protein deacetylase/lipoamidase: cobB.
- NAD+ <=> NADP+. NADPH + NAD+ + H+ <=> NADP+ + NADH + H+ (R13176, EC 7.1.1.1). Catalysed by proton-translocating NAD(P)+ transhydrogenase subunit alpha: NCG89_15255, NCG89_15260; proton-translocating NAD(P)+ transhydrogenase subunit beta: NCG89_15250.
- dGDP <=> dGTP. dGTP + Pyruvate <=> dGDP + Phosphoenolpyruvate (R01858, EC 2.7.1.40). Catalysed by pyruvate kinase: pyk.
- dGDP <=> dGMP. ATP + dGMP <=> ADP + dGDP (R02090, EC 2.7.4.8). Catalysed by guanylate kinase: gmk.
- dCDP <=> dCMP. ATP + dCMP <=> ADP + dCDP (R01665, EC 2.7.4.25). Catalysed by CMP/dCMP kinase: cmk.
- 4-Methyl-2-oxopentanoate <=> L-Leucine. L-Leucine + H2O + NAD+ <=> 4-Methyl-2-oxopentanoate + Ammonia + NADH + H+ (R01088, EC 1.4.1.9). Catalysed by leucine dehydrogenase: NCG89_12050.
- L-Alanine <=> Pyruvate. L-Alanine + NAD+ + H2O <=> Pyruvate + Ammonia + NADH + H+ (R00396, EC 1.4.1.1). Catalysed by alanine dehydrogenase: ald (NCG89_06585).
- L-Alanine <=> D-Alanine (R00401, EC 5.1.1.1). Catalysed by alanine racemase: alr (NCG89_01500).
- 4-Guanidinobutanamide <=> 4-Guanidinobutanoate. 4-Guanidinobutanamide + H2O <=> 4-Guanidinobutanoate + Ammonia (R03180, EC 3.5.1.4). Catalysed by amidase: NCG89_11615.
- Indole <=> L-Tryptophan. L-Serine + Indole <=> L-Tryptophan + H2O (R00674, EC 4.2.1.20). Catalysed by tryptophan synthase alpha chain: trpA; tryptophan synthase beta chain: trpB.
- 3-Dehydroshikimate <=> Shikimate. Shikimate + PQQ <=> 3-Dehydroshikimate + PQQH2 (R02415, EC 1.1.5.8). Catalysed by quinate dehydrogenase (quinone): NCG89_06895.
- O-Phospho-L-serine <=> L-Cysteine. O-Phospho-L-serine + Hydrogen sulfide <=> L-Cysteine + Orthophosphate (R07274, EC 2.5.1.47). Catalysed by cysteine synthase: cysK, NCG89_14525.
- Thymine <=> Thymidine. Thymidine + Orthophosphate <=> Thymine + 2-Deoxy-D-ribose 1-phosphate (R01570, EC 2.4.2.2). Catalysed by purine/pyrimidine-nucleoside phosphorylase: NCG89_16250.
- dTTP <=> dTMP. dTTP + H2O <=> dTMP + Diphosphate (R11323, EC 3.6.1.9). Catalysed by nucleoside triphosphate diphosphatase: mazG.
- Thymidine <=> dTMP. dTMP + H2O <=> Thymidine + Orthophosphate (R01569, EC 3.1.3.5). Catalysed by 5'-nucleotidase: NCG89_01490.
- 7,8-Diaminononanoate <=> 8-Amino-7-(carboxyamino)nonanoate. 7,8-Diaminononanoate + CO2 <=> 8-Amino-7-(carboxyamino)nonanoate (R12933, EC 6.3.3.3). Catalysed by dethiobiotin synthetase: bioD.
- Pimeloyl-CoA <=> 6-Carboxyhex-2-enoyl-CoA. Pimeloyl-CoA + NAD+ <=> 6-Carboxyhex-2-enoyl-CoA + NADH + H+ (R05311, EC 1.3.1.62). Catalysed by pimeloyl-CoA dehydrogenase small subunit: NCG89_04520.
- 3-Hydroxypimeloyl-CoA <=> 3-Oxopimeloyl-CoA. 3-Hydroxypimeloyl-CoA + NAD+ <=> 3-Oxopimeloyl-CoA + NADH + H+ (R05305, EC 1.1.1.35). Catalysed by 3-hydroxyacyl-CoA dehydrogenase / enoyl-CoA hydratase / 3-hydroxybutyryl-CoA epimerase: NCG89_13920; 3-hydroxyacyl-CoA dehydrogenase / enoyl-CoA hydratase / 3-hydroxybutyryl-CoA epimerase / enoyl-CoA isomerase: fadB, NCG89_13680.
- 3-Oxopimeloyl-CoA <=> Glutaryl-CoA. 3-Oxopimeloyl-CoA + CoA <=> Glutaryl-CoA + Acetyl-CoA (R05586, EC 2.3.1.16). Catalysed by acetyl-CoA acyltransferase: fadA, NCG89_03930.
- Biotin <=> Biotinyl-5'-AMP. ATP + Biotin <=> Diphosphate + Biotinyl-5'-AMP (R01074, EC 6.3.4.15). Catalysed by BirA family transcriptional regulator, biotin operon repressor / biotin---[acetyl-CoA-carboxylase] ligase: birA (NCG89_07695).
- Biotinyl-5'-AMP <=> Holo-[carboxylase]. Biotinyl-5'-AMP + Apo-[carboxylase] <=> AMP + Holo-[carboxylase] (R05145, EC 6.3.4.15). Catalysed by BirA family transcriptional regulator, biotin operon repressor / biotin---[acetyl-CoA-carboxylase] ligase: birA.
- Urea <=> Urea-1-carboxylate. ATP + Urea + HCO3- <=> ADP + Orthophosphate + Urea-1-carboxylate (R00774, EC 6.3.4.6). Catalysed by urea/guanidine carboxylase: uca (NCG89_04045).
- Urea-1-carboxylate <=> CO2. Urea-1-carboxylate + H2O <=> 2 CO2 + 2 Ammonia (R00005, EC 3.5.1.54). Catalysed by allophanate hydrolase: atzF (NCG89_04040).
- Urea <=> HCO3-. Urea + 2 H2O <=> HCO3- + 2 Ammonia (R13420, EC 3.5.1.5). Catalysed by urease subunit alpha: ureC (NCG89_08295); urease subunit beta: NCG89_08300; urease subunit gamma: ureA (NCG89_08305).
- HCO3- <=> CO2. HCO3- + H+ <=> CO2 + H2O (R10092, EC 4.2.1.1). Catalysed by carbonic anhydrase: NCG89_05435, NCG89_15310.
- S-Adenosyl-L-homocysteine <=> S-Inosyl-L-homocysteine. S-Adenosyl-L-homocysteine + H2O <=> S-Inosyl-L-homocysteine + Ammonia (R00193, EC 3.5.4.28). Catalysed by 5-methylthioadenosine/S-adenosylhomocysteine deaminase: NCG89_16375.
- 4a-Hydroxytetrahydrobiopterin <=> Dihydrobiopterin. 4a-Hydroxytetrahydrobiopterin <=> Dihydrobiopterin + H2O (R04734, EC 4.2.1.96). Catalysed by 4a-hydroxytetrahydrobiopterin dehydratase: NCG89_00635.
